Phosphatidylserine synthase (Phosphatidylserine synthase 1, Ptdss1, UniProt Q99LH2) (part 2 of 2)

Organism: Mus musculus

Reactions catalysed:
PC(18:3(6Z,9Z,12Z)/22:5(4Z,7Z,10Z,13Z,16Z)) + L-Serine => Choline + PS(18:3(6Z,9Z,12Z)/22:5(4Z,7Z,10Z,13Z,16Z))
PC(18:3(6Z,9Z,12Z)/22:5(7Z,10Z,13Z,16Z,19Z)) + L-Serine => Choline + PS(18:3(6Z,9Z,12Z)/22:5(7Z,10Z,13Z,16Z,19Z))
PC(18:3(6Z,9Z,12Z)/22:6(4Z,7Z,10Z,13Z,16Z,19Z)) + L-Serine => Choline + PS(18:3(6Z,9Z,12Z)/22:6(4Z,7Z,10Z,13Z,16Z,19Z))
PC(18:3(6Z,9Z,12Z)/24:0) + L-Serine => Choline + PS(18:3(6Z,9Z,12Z)/24:0)
PC(18:3(6Z,9Z,12Z)/24:1(15Z)) + L-Serine => Choline + PS(18:3(6Z,9Z,12Z)/24:1(15Z))
PC(18:3(9Z,12Z,15Z)/18:3(9Z,12Z,15Z)) + L-Serine => Choline + PS(18:3(9Z,12Z,15Z)/18:3(9Z,12Z,15Z))
PC(18:3(9Z,12Z,15Z)/18:4(6Z,9Z,12Z,15Z)) + L-Serine => Choline + PS(18:3(9Z,12Z,15Z)/18:4(6Z,9Z,12Z,15Z))
PC(18:3(9Z,12Z,15Z)/20:0) + L-Serine => Choline + PS(18:3(9Z,12Z,15Z)/20:0)
PC(18:3(9Z,12Z,15Z)/20:1(11Z)) + L-Serine => Choline + PS(18:3(9Z,12Z,15Z)/20:1(11Z))
PC(18:3(9Z,12Z,15Z)/20:2(11Z,14Z)) + L-Serine => Choline + PS(18:3(9Z,12Z,15Z)/20:2(11Z,14Z))
PC(18:3(9Z,12Z,15Z)/20:3(5Z,8Z,11Z)) + L-Serine => Choline + PS(18:3(9Z,12Z,15Z)/20:3(5Z,8Z,11Z))
PC(18:3(9Z,12Z,15Z)/20:3(8Z,11Z,14Z)) + L-Serine => Choline + PS(18:3(9Z,12Z,15Z)/20:3(8Z,11Z,14Z))
PC(18:3(9Z,12Z,15Z)/20:4(5Z,8Z,11Z,14Z)) + L-Serine => Choline + PS(18:3(9Z,12Z,15Z)/20:4(5Z,8Z,11Z,14Z))
PC(18:3(9Z,12Z,15Z)/20:4(8Z,11Z,14Z,17Z)) + L-Serine => Choline + PS(18:3(9Z,12Z,15Z)/20:4(8Z,11Z,14Z,17Z))
PC(18:3(9Z,12Z,15Z)/20:5(5Z,8Z,11Z,14Z,17Z)) + L-Serine => Choline + PS(18:3(9Z,12Z,15Z)/20:5(5Z,8Z,11Z,14Z,17Z))
PC(18:3(9Z,12Z,15Z)/22:0) + L-Serine => Choline + PS(18:3(9Z,12Z,15Z)/22:0)
PC(18:3(9Z,12Z,15Z)/22:1(13Z)) + L-Serine => Choline + PS(18:3(9Z,12Z,15Z)/22:1(13Z))
PC(18:3(9Z,12Z,15Z)/22:2(13Z,16Z)) + L-Serine => Choline + PS(18:3(9Z,12Z,15Z)/22:2(13Z,16Z))
PC(18:3(9Z,12Z,15Z)/22:4(7Z,10Z,13Z,16Z)) + L-Serine => Choline + PS(18:3(9Z,12Z,15Z)/22:4(7Z,10Z,13Z,16Z))
PC(18:3(9Z,12Z,15Z)/22:5(4Z,7Z,10Z,13Z,16Z)) + L-Serine => Choline + PS(18:3(9Z,12Z,15Z)/22:5(4Z,7Z,10Z,13Z,16Z))
PC(18:3(9Z,12Z,15Z)/22:5(7Z,10Z,13Z,16Z,19Z)) + L-Serine => Choline + PS(18:3(9Z,12Z,15Z)/22:5(7Z,10Z,13Z,16Z,19Z))
PC(18:3(9Z,12Z,15Z)/22:6(4Z,7Z,10Z,13Z,16Z,19Z)) + L-Serine => Choline + PS(18:3(9Z,12Z,15Z)/22:6(4Z,7Z,10Z,13Z,16Z,19Z))
PC(18:3(9Z,12Z,15Z)/24:0) + L-Serine => Choline + PS(18:3(9Z,12Z,15Z)/24:0)
PC(18:3(9Z,12Z,15Z)/24:1(15Z)) + L-Serine => Choline + PS(18:3(9Z,12Z,15Z)/24:1(15Z))
PC(18:4(6Z,9Z,12Z,15Z)/18:4(6Z,9Z,12Z,15Z)) + L-Serine => Choline + PS(18:4(6Z,9Z,12Z,15Z)/18:4(6Z,9Z,12Z,15Z))
PC(18:4(6Z,9Z,12Z,15Z)/20:0) + L-Serine => Choline + PS(18:4(6Z,9Z,12Z,15Z)/20:0)
PC(18:4(6Z,9Z,12Z,15Z)/20:1(11Z)) + L-Serine => Choline + PS(18:4(6Z,9Z,12Z,15Z)/20:1(11Z))
PC(18:4(6Z,9Z,12Z,15Z)/20:2(11Z,14Z)) + L-Serine => Choline + PS(18:4(6Z,9Z,12Z,15Z)/20:2(11Z,14Z))
PC(18:4(6Z,9Z,12Z,15Z)/20:3(5Z,8Z,11Z)) + L-Serine => Choline + PS(18:4(6Z,9Z,12Z,15Z)/20:3(5Z,8Z,11Z))
PC(18:4(6Z,9Z,12Z,15Z)/20:3(8Z,11Z,14Z)) + L-Serine => Choline + PS(18:4(6Z,9Z,12Z,15Z)/20:3(8Z,11Z,14Z))
PC(18:4(6Z,9Z,12Z,15Z)/20:4(5Z,8Z,11Z,14Z)) + L-Serine => Choline + PS(18:4(6Z,9Z,12Z,15Z)/20:4(5Z,8Z,11Z,14Z))
PC(18:4(6Z,9Z,12Z,15Z)/20:4(8Z,11Z,14Z,17Z)) + L-Serine => Choline + PS(18:4(6Z,9Z,12Z,15Z)/20:4(8Z,11Z,14Z,17Z))
PC(18:4(6Z,9Z,12Z,15Z)/20:5(5Z,8Z,11Z,14Z,17Z)) + L-Serine => Choline + PS(18:4(6Z,9Z,12Z,15Z)/20:5(5Z,8Z,11Z,14Z,17Z))
PC(18:4(6Z,9Z,12Z,15Z)/22:0) + L-Serine => Choline + PS(18:4(6Z,9Z,12Z,15Z)/22:0)
PC(18:4(6Z,9Z,12Z,15Z)/22:1(13Z)) + L-Serine => Choline + PS(18:4(6Z,9Z,12Z,15Z)/22:1(13Z))
PC(18:4(6Z,9Z,12Z,15Z)/22:2(13Z,16Z)) + L-Serine => Choline + PS(18:4(6Z,9Z,12Z,15Z)/22:2(13Z,16Z))
PC(18:4(6Z,9Z,12Z,15Z)/22:4(7Z,10Z,13Z,16Z)) + L-Serine => Choline + PS(18:4(6Z,9Z,12Z,15Z)/22:4(7Z,10Z,13Z,16Z))
PC(18:4(6Z,9Z,12Z,15Z)/22:5(4Z,7Z,10Z,13Z,16Z)) + L-Serine => Choline + PS(18:4(6Z,9Z,12Z,15Z)/22:5(4Z,7Z,10Z,13Z,16Z))
PC(18:4(6Z,9Z,12Z,15Z)/22:5(7Z,10Z,13Z,16Z,19Z)) + L-Serine => Choline + PS(18:4(6Z,9Z,12Z,15Z)/22:5(7Z,10Z,13Z,16Z,19Z))
PC(18:4(6Z,9Z,12Z,15Z)/22:6(4Z,7Z,10Z,13Z,16Z,19Z)) + L-Serine => Choline + PS(18:4(6Z,9Z,12Z,15Z)/22:6(4Z,7Z,10Z,13Z,16Z,19Z))
PC(18:4(6Z,9Z,12Z,15Z)/24:0) + L-Serine => Choline + PS(18:4(6Z,9Z,12Z,15Z)/24:0)
PC(18:4(6Z,9Z,12Z,15Z)/24:1(15Z)) + L-Serine => Choline + PS(18:4(6Z,9Z,12Z,15Z)/24:1(15Z))
PC(20:0/20:0) + L-Serine => Choline + PS(20:0/20:0)
PC(20:0/20:1(11Z)) + L-Serine => Choline + PS(20:0/20:1(11Z))
PC(20:0/20:2(11Z,14Z)) + L-Serine => Choline + PS(20:0/20:2(11Z,14Z))
PC(20:0/20:3(5Z,8Z,11Z)) + L-Serine => Choline + PS(20:0/20:3(5Z,8Z,11Z))
PC(20:0/20:3(8Z,11Z,14Z)) + L-Serine => Choline + PS(20:0/20:3(8Z,11Z,14Z))
PC(20:0/20:4(5Z,8Z,11Z,14Z)) + L-Serine => Choline + PS(20:0/20:4(5Z,8Z,11Z,14Z))
PC(20:0/20:4(8Z,11Z,14Z,17Z)) + L-Serine => Choline + PS(20:0/20:4(8Z,11Z,14Z,17Z))
PC(20:0/20:5(5Z,8Z,11Z,14Z,17Z)) + L-Serine => Choline + PS(20:0/20:5(5Z,8Z,11Z,14Z,17Z))
PC(20:0/22:0) + L-Serine => Choline + PS(20:0/22:0)
PC(20:0/22:1(13Z)) + L-Serine => Choline + PS(20:0/22:1(13Z))
PC(20:0/22:2(13Z,16Z)) + L-Serine => Choline + PS(20:0/22:2(13Z,16Z))
PC(20:0/22:4(7Z,10Z,13Z,16Z)) + L-Serine => Choline + PS(20:0/22:4(7Z,10Z,13Z,16Z))
PC(20:0/22:5(4Z,7Z,10Z,13Z,16Z)) + L-Serine => Choline + PS(20:0/22:5(4Z,7Z,10Z,13Z,16Z))
PC(20:0/22:5(7Z,10Z,13Z,16Z,19Z)) + L-Serine => Choline + PS(20:0/22:5(7Z,10Z,13Z,16Z,19Z))
PC(20:0/22:6(4Z,7Z,10Z,13Z,16Z,19Z)) + L-Serine => Choline + PS(20:0/22:6(4Z,7Z,10Z,13Z,16Z,19Z))
PC(20:0/24:0) + L-Serine => Choline + PS(20:0/24:0)
PC(20:0/24:1(15Z)) + L-Serine => Choline + PS(20:0/24:1(15Z))
PC(20:1(11Z)/20:1(11Z)) + L-Serine => Choline + PS(20:1(11Z)/20:1(11Z))
PC(20:1(11Z)/20:2(11Z,14Z)) + L-Serine => Choline + PS(20:1(11Z)/20:2(11Z,14Z))
PC(20:1(11Z)/20:3(5Z,8Z,11Z)) + L-Serine => Choline + PS(20:1(11Z)/20:3(5Z,8Z,11Z))
PC(20:1(11Z)/20:3(8Z,11Z,14Z)) + L-Serine => Choline + PS(20:1(11Z)/20:3(8Z,11Z,14Z))
PC(20:1(11Z)/20:4(5Z,8Z,11Z,14Z)) + L-Serine => Choline + PS(20:1(11Z)/20:4(5Z,8Z,11Z,14Z))
PC(20:1(11Z)/20:4(8Z,11Z,14Z,17Z)) + L-Serine => Choline + PS(20:1(11Z)/20:4(8Z,11Z,14Z,17Z))
PC(20:1(11Z)/20:5(5Z,8Z,11Z,14Z,17Z)) + L-Serine => Choline + PS(20:1(11Z)/20:5(5Z,8Z,11Z,14Z,17Z))
PC(20:1(11Z)/22:0) + L-Serine => Choline + PS(20:1(11Z)/22:0)
PC(20:1(11Z)/22:1(13Z)) + L-Serine => Choline + PS(20:1(11Z)/22:1(13Z))
PC(20:1(11Z)/22:2(13Z,16Z)) + L-Serine => Choline + PS(20:1(11Z)/22:2(13Z,16Z))
PC(20:1(11Z)/22:4(7Z,10Z,13Z,16Z)) + L-Serine => Choline + PS(20:1(11Z)/22:4(7Z,10Z,13Z,16Z))
PC(20:1(11Z)/22:5(4Z,7Z,10Z,13Z,16Z)) + L-Serine => Choline + PS(20:1(11Z)/22:5(4Z,7Z,10Z,13Z,16Z))
PC(20:1(11Z)/22:5(7Z,10Z,13Z,16Z,19Z)) + L-Serine => Choline + PS(20:1(11Z)/22:5(7Z,10Z,13Z,16Z,19Z))
PC(20:1(11Z)/22:6(4Z,7Z,10Z,13Z,16Z,19Z)) + L-Serine => Choline + PS(20:1(11Z)/22:6(4Z,7Z,10Z,13Z,16Z,19Z))
PC(20:1(11Z)/24:0) + L-Serine => Choline + PS(20:1(11Z)/24:0)
PC(20:1(11Z)/24:1(15Z)) + L-Serine => Choline + PS(20:1(11Z)/24:1(15Z))
PC(20:2(11Z,14Z)/20:2(11Z,14Z)) + L-Serine => Choline + PS(20:2(11Z,14Z)/20:2(11Z,14Z))
PC(20:2(11Z,14Z)/20:3(5Z,8Z,11Z)) + L-Serine => Choline + PS(20:2(11Z,14Z)/20:3(5Z,8Z,11Z))
PC(20:2(11Z,14Z)/20:3(8Z,11Z,14Z)) + L-Serine => Choline + PS(20:2(11Z,14Z)/20:3(8Z,11Z,14Z))
PC(20:2(11Z,14Z)/20:4(5Z,8Z,11Z,14Z)) + L-Serine => Choline + PS(20:2(11Z,14Z)/20:4(5Z,8Z,11Z,14Z))
PC(20:2(11Z,14Z)/20:4(8Z,11Z,14Z,17Z)) + L-Serine => Choline + PS(20:2(11Z,14Z)/20:4(8Z,11Z,14Z,17Z))
PC(20:2(11Z,14Z)/20:5(5Z,8Z,11Z,14Z,17Z)) + L-Serine => Choline + PS(20:2(11Z,14Z)/20:5(5Z,8Z,11Z,14Z,17Z))
PC(20:2(11Z,14Z)/22:0) + L-Serine => Choline + PS(20:2(11Z,14Z)/22:0)
PC(20:2(11Z,14Z)/22:1(13Z)) + L-Serine => Choline + PS(20:2(11Z,14Z)/22:1(13Z))
PC(20:2(11Z,14Z)/22:2(13Z,16Z)) + L-Serine => Choline + PS(20:2(11Z,14Z)/22:2(13Z,16Z))
PC(20:2(11Z,14Z)/22:4(7Z,10Z,13Z,16Z)) + L-Serine => Choline + PS(20:2(11Z,14Z)/22:4(7Z,10Z,13Z,16Z))
PC(20:2(11Z,14Z)/22:5(4Z,7Z,10Z,13Z,16Z)) + L-Serine => Choline + PS(20:2(11Z,14Z)/22:5(4Z,7Z,10Z,13Z,16Z))
PC(20:2(11Z,14Z)/22:5(7Z,10Z,13Z,16Z,19Z)) + L-Serine => Choline + PS(20:2(11Z,14Z)/22:5(7Z,10Z,13Z,16Z,19Z))
PC(20:2(11Z,14Z)/22:6(4Z,7Z,10Z,13Z,16Z,19Z)) + L-Serine => Choline + PS(20:2(11Z,14Z)/22:6(4Z,7Z,10Z,13Z,16Z,19Z))
PC(20:2(11Z,14Z)/24:0) + L-Serine => Choline + PS(20:2(11Z,14Z)/24:0)
PC(20:2(11Z,14Z)/24:1(15Z)) + L-Serine => Choline + PS(20:2(11Z,14Z)/24:1(15Z))
PC(20:3(5Z,8Z,11Z)/20:3(5Z,8Z,11Z)) + L-Serine => Choline + PS(20:3(5Z,8Z,11Z)/20:3(5Z,8Z,11Z))
PC(20:3(5Z,8Z,11Z)/20:3(8Z,11Z,14Z)) + L-Serine => Choline + PS(20:3(5Z,8Z,11Z)/20:3(8Z,11Z,14Z))
PC(20:3(5Z,8Z,11Z)/20:4(5Z,8Z,11Z,14Z)) + L-Serine => Choline + PS(20:3(5Z,8Z,11Z)/20:4(5Z,8Z,11Z,14Z))
PC(20:3(5Z,8Z,11Z)/20:4(8Z,11Z,14Z,17Z)) + L-Serine => Choline + PS(20:3(5Z,8Z,11Z)/20:4(8Z,11Z,14Z,17Z))
PC(20:3(5Z,8Z,11Z)/20:5(5Z,8Z,11Z,14Z,17Z)) + L-Serine => Choline + PS(20:3(5Z,8Z,11Z)/20:5(5Z,8Z,11Z,14Z,17Z))
PC(20:3(5Z,8Z,11Z)/22:0) + L-Serine => Choline + PS(20:3(5Z,8Z,11Z)/22:0)
PC(20:3(5Z,8Z,11Z)/22:1(13Z)) + L-Serine => Choline + PS(20:3(5Z,8Z,11Z)/22:1(13Z))
PC(20:3(5Z,8Z,11Z)/22:2(13Z,16Z)) + L-Serine => Choline + PS(20:3(5Z,8Z,11Z)/22:2(13Z,16Z))
PC(20:3(5Z,8Z,11Z)/22:4(7Z,10Z,13Z,16Z)) + L-Serine => Choline + PS(20:3(5Z,8Z,11Z)/22:4(7Z,10Z,13Z,16Z))
PC(20:3(5Z,8Z,11Z)/22:5(4Z,7Z,10Z,13Z,16Z)) + L-Serine => Choline + PS(20:3(5Z,8Z,11Z)/22:5(4Z,7Z,10Z,13Z,16Z))
PC(20:3(5Z,8Z,11Z)/22:5(7Z,10Z,13Z,16Z,19Z)) + L-Serine => Choline + PS(20:3(5Z,8Z,11Z)/22:5(7Z,10Z,13Z,16Z,19Z))
PC(20:3(5Z,8Z,11Z)/22:6(4Z,7Z,10Z,13Z,16Z,19Z)) + L-Serine => Choline + PS(20:3(5Z,8Z,11Z)/22:6(4Z,7Z,10Z,13Z,16Z,19Z))
PC(20:3(5Z,8Z,11Z)/24:0) + L-Serine => Choline + PS(20:3(5Z,8Z,11Z)/24:0)
PC(20:3(5Z,8Z,11Z)/24:1(15Z)) + L-Serine => Choline + PS(20:3(5Z,8Z,11Z)/24:1(15Z))
PC(20:3(8Z,11Z,14Z)/20:3(8Z,11Z,14Z)) + L-Serine => Choline + PS(20:3(8Z,11Z,14Z)/20:3(8Z,11Z,14Z))
PC(20:3(8Z,11Z,14Z)/20:4(5Z,8Z,11Z,14Z)) + L-Serine => Choline + PS(20:3(8Z,11Z,14Z)/20:4(5Z,8Z,11Z,14Z))
PC(20:3(8Z,11Z,14Z)/20:4(8Z,11Z,14Z,17Z)) + L-Serine => Choline + PS(20:3(8Z,11Z,14Z)/20:4(8Z,11Z,14Z,17Z))
PC(20:3(8Z,11Z,14Z)/20:5(5Z,8Z,11Z,14Z,17Z)) + L-Serine => Choline + PS(20:3(8Z,11Z,14Z)/20:5(5Z,8Z,11Z,14Z,17Z))
PC(20:3(8Z,11Z,14Z)/22:0) + L-Serine => Choline + PS(20:3(8Z,11Z,14Z)/22:0)
PC(20:3(8Z,11Z,14Z)/22:1(13Z)) + L-Serine => Choline + PS(20:3(8Z,11Z,14Z)/22:1(13Z))
PC(20:3(8Z,11Z,14Z)/22:2(13Z,16Z)) + L-Serine => Choline + PS(20:3(8Z,11Z,14Z)/22:2(13Z,16Z))
PC(20:3(8Z,11Z,14Z)/22:4(7Z,10Z,13Z,16Z)) + L-Serine => Choline + PS(20:3(8Z,11Z,14Z)/22:4(7Z,10Z,13Z,16Z))
PC(20:3(8Z,11Z,14Z)/22:5(4Z,7Z,10Z,13Z,16Z)) + L-Serine => Choline + PS(20:3(8Z,11Z,14Z)/22:5(4Z,7Z,10Z,13Z,16Z))
PC(20:3(8Z,11Z,14Z)/22:5(7Z,10Z,13Z,16Z,19Z)) + L-Serine => Choline + PS(20:3(8Z,11Z,14Z)/22:5(7Z,10Z,13Z,16Z,19Z))
PC(20:3(8Z,11Z,14Z)/22:6(4Z,7Z,10Z,13Z,16Z,19Z)) + L-Serine => Choline + PS(20:3(8Z,11Z,14Z)/22:6(4Z,7Z,10Z,13Z,16Z,19Z))
PC(20:3(8Z,11Z,14Z)/24:0) + L-Serine => Choline + PS(20:3(8Z,11Z,14Z)/24:0)
PC(20:3(8Z,11Z,14Z)/24:1(15Z)) + L-Serine => Choline + PS(20:3(8Z,11Z,14Z)/24:1(15Z))
PC(20:4(5Z,8Z,11Z,14Z)/20:4(5Z,8Z,11Z,14Z)) + L-Serine => Choline + PS(20:4(5Z,8Z,11Z,14Z)/20:4(5Z,8Z,11Z,14Z))
PC(20:4(5Z,8Z,11Z,14Z)/20:4(8Z,11Z,14Z,17Z)) + L-Serine => Choline + PS(20:4(5Z,8Z,11Z,14Z)/20:4(8Z,11Z,14Z,17Z))
PC(20:4(5Z,8Z,11Z,14Z)/20:5(5Z,8Z,11Z,14Z,17Z)) + L-Serine => Choline + PS(20:4(5Z,8Z,11Z,14Z)/20:5(5Z,8Z,11Z,14Z,17Z))
PC(20:4(5Z,8Z,11Z,14Z)/22:0) + L-Serine => Choline + PS(20:4(5Z,8Z,11Z,14Z)/22:0)
PC(20:4(5Z,8Z,11Z,14Z)/22:1(13Z)) + L-Serine => Choline + PS(20:4(5Z,8Z,11Z,14Z)/22:1(13Z))
PC(20:4(5Z,8Z,11Z,14Z)/22:2(13Z,16Z)) + L-Serine => Choline + PS(20:4(5Z,8Z,11Z,14Z)/22:2(13Z,16Z))
PC(20:4(5Z,8Z,11Z,14Z)/22:4(7Z,10Z,13Z,16Z)) + L-Serine => Choline + PS(20:4(5Z,8Z,11Z,14Z)/22:4(7Z,10Z,13Z,16Z))
PC(20:4(5Z,8Z,11Z,14Z)/22:5(4Z,7Z,10Z,13Z,16Z)) + L-Serine => Choline + PS(20:4(5Z,8Z,11Z,14Z)/22:5(4Z,7Z,10Z,13Z,16Z))
PC(20:4(5Z,8Z,11Z,14Z)/22:5(7Z,10Z,13Z,16Z,19Z)) + L-Serine => Choline + PS(20:4(5Z,8Z,11Z,14Z)/22:5(7Z,10Z,13Z,16Z,19Z))
PC(20:4(5Z,8Z,11Z,14Z)/22:6(4Z,7Z,10Z,13Z,16Z,19Z)) + L-Serine => Choline + PS(20:4(5Z,8Z,11Z,14Z)/22:6(4Z,7Z,10Z,13Z,16Z,19Z))
PC(20:4(5Z,8Z,11Z,14Z)/24:0) + L-Serine => Choline + PS(20:4(5Z,8Z,11Z,14Z)/24:0)
PC(20:4(5Z,8Z,11Z,14Z)/24:1(15Z)) + L-Serine => Choline + PS(20:4(5Z,8Z,11Z,14Z)/24:1(15Z))
PC(20:4(8Z,11Z,14Z,17Z)/20:4(8Z,11Z,14Z,17Z)) + L-Serine => Choline + PS(20:4(8Z,11Z,14Z,17Z)/20:4(8Z,11Z,14Z,17Z))
PC(20:4(8Z,11Z,14Z,17Z)/20:5(5Z,8Z,11Z,14Z,17Z)) + L-Serine => Choline + PS(20:4(8Z,11Z,14Z,17Z)/20:5(5Z,8Z,11Z,14Z,17Z))
PC(20:4(8Z,11Z,14Z,17Z)/22:0) + L-Serine => Choline + PS(20:4(8Z,11Z,14Z,17Z)/22:0)
PC(20:4(8Z,11Z,14Z,17Z)/22:1(13Z)) + L-Serine => Choline + PS(20:4(8Z,11Z,14Z,17Z)/22:1(13Z))
PC(20:4(8Z,11Z,14Z,17Z)/22:2(13Z,16Z)) + L-Serine => Choline + PS(20:4(8Z,11Z,14Z,17Z)/22:2(13Z,16Z))
PC(20:4(8Z,11Z,14Z,17Z)/22:4(7Z,10Z,13Z,16Z)) + L-Serine => Choline + PS(20:4(8Z,11Z,14Z,17Z)/22:4(7Z,10Z,13Z,16Z))
PC(20:4(8Z,11Z,14Z,17Z)/22:5(4Z,7Z,10Z,13Z,16Z)) + L-Serine => Choline + PS(20:4(8Z,11Z,14Z,17Z)/22:5(4Z,7Z,10Z,13Z,16Z))
PC(20:4(8Z,11Z,14Z,17Z)/22:5(7Z,10Z,13Z,16Z,19Z)) + L-Serine => Choline + PS(20:4(8Z,11Z,14Z,17Z)/22:5(7Z,10Z,13Z,16Z,19Z))
PC(20:4(8Z,11Z,14Z,17Z)/22:6(4Z,7Z,10Z,13Z,16Z,19Z)) + L-Serine => Choline + PS(20:4(8Z,11Z,14Z,17Z)/22:6(4Z,7Z,10Z,13Z,16Z,19Z))
PC(20:4(8Z,11Z,14Z,17Z)/24:0) + L-Serine => Choline + PS(20:4(8Z,11Z,14Z,17Z)/24:0)
PC(20:4(8Z,11Z,14Z,17Z)/24:1(15Z)) + L-Serine => Choline + PS(20:4(8Z,11Z,14Z,17Z)/24:1(15Z))
PC(20:5(5Z,8Z,11Z,14Z,17Z)/20:5(5Z,8Z,11Z,14Z,17Z)) + L-Serine => Choline + PS(20:5(5Z,8Z,11Z,14Z,17Z)/20:5(5Z,8Z,11Z,14Z,17Z))
PC(20:5(5Z,8Z,11Z,14Z,17Z)/22:0) + L-Serine => Choline + PS(20:5(5Z,8Z,11Z,14Z,17Z)/22:0)
PC(20:5(5Z,8Z,11Z,14Z,17Z)/22:1(13Z)) + L-Serine => Choline + PS(20:5(5Z,8Z,11Z,14Z,17Z)/22:1(13Z))
PC(20:5(5Z,8Z,11Z,14Z,17Z)/22:2(13Z,16Z)) + L-Serine => Choline + PS(20:5(5Z,8Z,11Z,14Z,17Z)/22:2(13Z,16Z))
PC(20:5(5Z,8Z,11Z,14Z,17Z)/22:4(7Z,10Z,13Z,16Z)) + L-Serine => Choline + PS(20:5(5Z,8Z,11Z,14Z,17Z)/22:4(7Z,10Z,13Z,16Z))
PC(20:5(5Z,8Z,11Z,14Z,17Z)/22:5(4Z,7Z,10Z,13Z,16Z)) + L-Serine => Choline + PS(20:5(5Z,8Z,11Z,14Z,17Z)/22:5(4Z,7Z,10Z,13Z,16Z))
PC(20:5(5Z,8Z,11Z,14Z,17Z)/22:5(7Z,10Z,13Z,16Z,19Z)) + L-Serine => Choline + PS(20:5(5Z,8Z,11Z,14Z,17Z)/22:5(7Z,10Z,13Z,16Z,19Z))
PC(20:5(5Z,8Z,11Z,14Z,17Z)/22:6(4Z,7Z,10Z,13Z,16Z,19Z)) + L-Serine => Choline + PS(20:5(5Z,8Z,11Z,14Z,17Z)/22:6(4Z,7Z,10Z,13Z,16Z,19Z))
PC(20:5(5Z,8Z,11Z,14Z,17Z)/24:0) + L-Serine => Choline + PS(20:5(5Z,8Z,11Z,14Z,17Z)/24:0)
PC(20:5(5Z,8Z,11Z,14Z,17Z)/24:1(15Z)) + L-Serine => Choline + PS(20:5(5Z,8Z,11Z,14Z,17Z)/24:1(15Z))
PC(22:0/22:0) + L-Serine => Choline + PS(22:0/22:0)
PC(22:0/22:1(13Z)) + L-Serine => Choline + PS(22:0/22:1(13Z))
PC(22:0/22:2(13Z,16Z)) + L-Serine => Choline + PS(22:0/22:2(13Z,16Z))
PC(22:0/22:4(7Z,10Z,13Z,16Z)) + L-Serine => Choline + PS(22:0/22:4(7Z,10Z,13Z,16Z))
PC(22:0/22:5(4Z,7Z,10Z,13Z,16Z)) + L-Serine => Choline + PS(22:0/22:5(4Z,7Z,10Z,13Z,16Z))
PC(22:0/22:5(7Z,10Z,13Z,16Z,19Z)) + L-Serine => Choline + PS(22:0/22:5(7Z,10Z,13Z,16Z,19Z))
PC(22:0/22:6(4Z,7Z,10Z,13Z,16Z,19Z)) + L-Serine => Choline + PS(22:0/22:6(4Z,7Z,10Z,13Z,16Z,19Z))
PC(22:0/24:0) + L-Serine => Choline + PS(22:0/24:0)
PC(22:0/24:1(15Z)) + L-Serine => Choline + PS(22:0/24:1(15Z))
PC(22:1(13Z)/22:1(13Z)) + L-Serine => Choline + PS(22:1(13Z)/22:1(13Z))
PC(22:1(13Z)/22:2(13Z,16Z)) + L-Serine => Choline + PS(22:1(13Z)/22:2(13Z,16Z))
PC(22:1(13Z)/22:4(7Z,10Z,13Z,16Z)) + L-Serine => Choline + PS(22:1(13Z)/22:4(7Z,10Z,13Z,16Z))
PC(22:1(13Z)/22:5(4Z,7Z,10Z,13Z,16Z)) + L-Serine => Choline + PS(22:1(13Z)/22:5(4Z,7Z,10Z,13Z,16Z))
PC(22:1(13Z)/22:5(7Z,10Z,13Z,16Z,19Z)) + L-Serine => Choline + PS(22:1(13Z)/22:5(7Z,10Z,13Z,16Z,19Z))
PC(22:1(13Z)/22:6(4Z,7Z,10Z,13Z,16Z,19Z)) + L-Serine => Choline + PS(22:1(13Z)/22:6(4Z,7Z,10Z,13Z,16Z,19Z))
PC(22:1(13Z)/24:0) + L-Serine => Choline + PS(22:1(13Z)/24:0)
PC(22:1(13Z)/24:1(15Z)) + L-Serine => Choline + PS(22:1(13Z)/24:1(15Z))
PC(22:2(13Z,16Z)/22:2(13Z,16Z)) + L-Serine => Choline + PS(22:2(13Z,16Z)/22:2(13Z,16Z))
PC(22:2(13Z,16Z)/22:4(7Z,10Z,13Z,16Z)) + L-Serine => Choline + PS(22:2(13Z,16Z)/22:4(7Z,10Z,13Z,16Z))
PC(22:2(13Z,16Z)/22:5(4Z,7Z,10Z,13Z,16Z)) + L-Serine => Choline + PS(22:2(13Z,16Z)/22:5(4Z,7Z,10Z,13Z,16Z))
PC(22:2(13Z,16Z)/22:5(7Z,10Z,13Z,16Z,19Z)) + L-Serine => Choline + PS(22:2(13Z,16Z)/22:5(7Z,10Z,13Z,16Z,19Z))
PC(22:2(13Z,16Z)/22:6(4Z,7Z,10Z,13Z,16Z,19Z)) + L-Serine => Choline + PS(22:2(13Z,16Z)/22:6(4Z,7Z,10Z,13Z,16Z,19Z))
PC(22:2(13Z,16Z)/24:0) + L-Serine => Choline + PS(22:2(13Z,16Z)/24:0)
PC(22:2(13Z,16Z)/24:1(15Z)) + L-Serine => Choline + PS(22:2(13Z,16Z)/24:1(15Z))
PC(22:4(7Z,10Z,13Z,16Z)/22:4(7Z,10Z,13Z,16Z)) + L-Serine => Choline + PS(22:4(7Z,10Z,13Z,16Z)/22:4(7Z,10Z,13Z,16Z))
PC(22:4(7Z,10Z,13Z,16Z)/22:5(4Z,7Z,10Z,13Z,16Z)) + L-Serine => Choline + PS(22:4(7Z,10Z,13Z,16Z)/22:5(4Z,7Z,10Z,13Z,16Z))
PC(22:4(7Z,10Z,13Z,16Z)/22:5(7Z,10Z,13Z,16Z,19Z)) + L-Serine => Choline + PS(22:4(7Z,10Z,13Z,16Z)/22:5(7Z,10Z,13Z,16Z,19Z))
PC(22:4(7Z,10Z,13Z,16Z)/22:6(4Z,7Z,10Z,13Z,16Z,19Z)) + L-Serine => Choline + PS(22:4(7Z,10Z,13Z,16Z)/22:6(4Z,7Z,10Z,13Z,16Z,19Z))
PC(22:4(7Z,10Z,13Z,16Z)/24:0) + L-Serine => Choline + PS(22:4(7Z,10Z,13Z,16Z)/24:0)
PC(22:4(7Z,10Z,13Z,16Z)/24:1(15Z)) + L-Serine => Choline + PS(22:4(7Z,10Z,13Z,16Z)/24:1(15Z))
PC(22:5(4Z,7Z,10Z,13Z,16Z)/22:5(4Z,7Z,10Z,13Z,16Z)) + L-Serine => Choline + PS(22:5(4Z,7Z,10Z,13Z,16Z)/22:5(4Z,7Z,10Z,13Z,16Z))
PC(22:5(4Z,7Z,10Z,13Z,16Z)/22:5(7Z,10Z,13Z,16Z,19Z)) + L-Serine => Choline + PS(22:5(4Z,7Z,10Z,13Z,16Z)/22:5(7Z,10Z,13Z,16Z,19Z))
PC(22:5(4Z,7Z,10Z,13Z,16Z)/22:6(4Z,7Z,10Z,13Z,16Z,19Z)) + L-Serine => Choline + PS(22:5(4Z,7Z,10Z,13Z,16Z)/22:6(4Z,7Z,10Z,13Z,16Z,19Z))
PC(22:5(4Z,7Z,10Z,13Z,16Z)/24:0) + L-Serine => Choline + PS(22:5(4Z,7Z,10Z,13Z,16Z)/24:0)
PC(22:5(4Z,7Z,10Z,13Z,16Z)/24:1(15Z)) + L-Serine => Choline + PS(22:5(4Z,7Z,10Z,13Z,16Z)/24:1(15Z))
PC(22:5(7Z,10Z,13Z,16Z,19Z)/22:5(7Z,10Z,13Z,16Z,19Z)) + L-Serine => Choline + PS(22:5(7Z,10Z,13Z,16Z,19Z)/22:5(7Z,10Z,13Z,16Z,19Z))
PC(22:5(7Z,10Z,13Z,16Z,19Z)/22:6(4Z,7Z,10Z,13Z,16Z,19Z)) + L-Serine => Choline + PS(22:5(7Z,10Z,13Z,16Z,19Z)/22:6(4Z,7Z,10Z,13Z,16Z,19Z))
PC(22:5(7Z,10Z,13Z,16Z,19Z)/24:0) + L-Serine => Choline + PS(22:5(7Z,10Z,13Z,16Z,19Z)/24:0)
PC(22:5(7Z,10Z,13Z,16Z,19Z)/24:1(15Z)) + L-Serine => Choline + PS(22:5(7Z,10Z,13Z,16Z,19Z)/24:1(15Z))
PC(22:6(4Z,7Z,10Z,13Z,16Z,19Z)/22:6(4Z,7Z,10Z,13Z,16Z,19Z)) + L-Serine => Choline + PS(22:6(4Z,7Z,10Z,13Z,16Z,19Z)/22:6(4Z,7Z,10Z,13Z,16Z,19Z))
PC(22:6(4Z,7Z,10Z,13Z,16Z,19Z)/24:0) + L-Serine => Choline + PS(22:6(4Z,7Z,10Z,13Z,16Z,19Z)/24:0)
PC(22:6(4Z,7Z,10Z,13Z,16Z,19Z)/24:1(15Z)) + L-Serine => Choline + PS(22:6(4Z,7Z,10Z,13Z,16Z,19Z)/24:1(15Z))
PC(24:0/24:0) + L-Serine => Choline + PS(24:0/24:0)
PC(24:0/24:1(15Z)) + L-Serine => Choline + PS(24:0/24:1(15Z))
PC(24:1(15Z)/24:1(15Z)) + L-Serine => Choline + PS(24:1(15Z)/24:1(15Z))